Vitamin B12 metabolism in Streptococcus mutans DSM 20523
Subsystem of AGORA2 Streptococcus mutans DSM 20523, a genome-scale metabolic model of Streptococcus mutans DSM 20523, version 2.01. It holds 10 reactions and 1 gene.

1. adenosylcobyric acid synthase (glutamine-hydrolysing) (ADCYRS), EC 6.3.5.10
   Adenosyl cobyrinate diamide + 4 ATP + 4 L-glutamine + 4 Water => adenosyl-cobyric acid + 4 ADP + 4 L-glutamate + 4 proton + 4 hydrogenphosphate  (cytosol)
   Genes: 1123310.3.646.peg
   MetaNetX MNXR81554

2. Cobinamide adenyltransferase (CBIAT), EC 2.5.1.17
   ATP + Cobinamide + proton <=> Adenosyl cobinamide + triphosphate(5-)  (cytosol)
   MetaNetX MNXR81868

3. Adenosyl cobinamide kinase (GTP) (ADOCBIK2), EC 2.7.1.156
   Adenosyl cobinamide + GTP => Adenosyl cobinamide phosphate + GDP + proton  (cytosol)
   MetaNetX MNXR85460

4. Adenosyl cobinamide phosphate guanyltransferase (ACBIPGT), EC 2.7.1.156
   Adenosyl cobinamide phosphate + GTP + proton => Adenosine-GDP-cobinamide + Diphosphate  (cytosol)
   MetaNetX MNXR356

5. Adenosylcobalamin 5-phosphate synthase (ADOCBLS), EC 3.1.3.73
   Adenosine-GDP-cobinamide + N1-(alpha-D-ribosyl)-5,6-dimethylbenzimidazole => Adenosylcobalamin + GMP + proton  (cytosol)
   MetaNetX MNXR81563

6. protoporphyrinogen oxidase (anaerobic) (PPPGO3), EC 1.3.3.4
   3 Fumarate + Protoporphyrinogen IX => Protoporphyrin + 3 Succinate  (cytosol)
   MetaNetX MNXR69778

7. alpha-ribazole 5-phosphate phosphatase (RZ5PP), EC 3.1.3.-
   N1-(5-Phospho-alpha-D-ribosyl)-5,6-dimethylbenzimidazole + Water => hydrogenphosphate + N1-(alpha-D-ribosyl)-5,6-dimethylbenzimidazole  (cytosol)
   MetaNetX MNXR4671

8. uroporphyrinogen methyltransferase (UPP3MT), EC 2.1.1.107
   2 S-Adenosyl-L-methionine + Uroporphyrinogen III => 2 S-Adenosyl-L-homocysteine + dihydrosirohydrochlorin + proton  (cytosol)
   MetaNetX MNXR5286

9. sirohydrochlorin dehydrogenase (NAD) (SHCHD2), EC 1.3.1.76, 2.1.1.107
   dihydrosirohydrochlorin + Nicotinamide adenine dinucleotide => proton + Nicotinamide adenine dinucleotide - reduced + sirohydrochlorin  (cytosol)
   MetaNetX MNXR69898

10. sirohydrochlorin ferrochelatase (SHCHF), EC 2.1.1.107, 1.3.1.76, 4.99.1.4
   Fe2+ + sirohydrochlorin => 3 proton + Siroheme  (cytosol)
   MetaNetX MNXR69900